Generic genome-scale metabolic model of Homo sapiens (QuantitativeBiology/ai-hackathon-humangem): Glycine, serine and threonine metabolism
Organism: Homo sapiens
60 reactions and 57 genes.

1. ATP:(R)-glycerate 3-phosphotransferase (MAR00457), EC 2.7.1.31
   ATP + glycerate => 3-phospho-D-glycerate + ADP + H+  (cytosol)
   Genes: GLYCTK
   Evidence: PMID 16753811, 216417, 2537226, 6252205

2. 3-Phospho-D-glycerate:NAD+ 2-oxidoreductase (MAR03839), EC 1.1.1.95
   3-phospho-D-glycerate + NAD+ <=> 3-phosphonooxypyruvate + H+ + NADH  (cytosol)
   Genes: PHGDH or UBAC2
   Evidence: PMID 14645240

3. 3-Phosphoserine:2-oxoglutarate aminotransferase (MAR03841), EC 2.6.1.52
   3-phosphonooxypyruvate + glutamate <=> 3-phosphoserine + AKG  (cytosol)
   Genes: PSAT1
   Evidence: PMID 12633500, 6089514

4. O-phospho-L-serine phosphohydrolase (MAR03843), EC 3.1.3.3
   3-phosphoserine + H2O => Pi + serine  (cytosol)
   Genes: PSPH
   Evidence: PMID 4307821

5. 5,10-Methylenetetrahydrofolate:glycine hydroxymethyltransferase (MAR03845), EC 2.1.2.1
   serine + THF <=> 5,10-methylene-THF + glycine + H2O  (cytosol)
   Genes: SHMT1
   Evidence: PMID 10762066, 6821365, 8505317

6. S-Adenosyl-L-methionine:glycine N-methyltransferase (MAR03901), EC 2.1.1.20
   glycine + SAM => H+ + SAH + sarcosine  (cytosol)
   Genes: GNMT
   Evidence: PMID 9597750

7. dimethylglycine dehydrogenase (formaldehyde) (MAR04700), EC 1.5.8.4
   formaldehyde + H+ + NADPH + sarcosine <=> dimethylglycine + H2O + NADP+  (cytosol)
   Genes: PDPR or DMGDH

8. L-Arginine:glycine amidinotransferase (MAR04582), EC 2.1.4.1
   arginine + glycine <=> guanidinoacetate + ornithine  (cytosol)
   Genes: GATM
   Evidence: PMID 15465786, 9148748

9. Formation of Hexanoyl-Glycine (MAR11555), EC 2.3.1.13
   glycine + hexanoyl-CoA => CoA + H+ + Hexanoyl-Glycine  (cytosol)
   Genes: GLYAT
   Evidence: PMID 500826, 8283379, 22133302, 8725270

10. Formation of Suberyl-Glycine (MAR11562), EC 2.3.1.13
   glycine + suberyl-CoA => CoA + H+ + Suberyl-Glycine  (cytosol)
   Genes: GLYAT
   Evidence: PMID 2775902, 947635

11. L-serine ammonia-lyase (MAR03883), EC 4.3.1.17, 4.3.1.19
   serine => H+ + NH3 + pyruvate  (cytosol)
   Genes: SDS or SDSL or SRR
   Evidence: PMID 4433562

12. L-Serine:pyruvate aminotransferase (MAR04198), EC 2.6.1.51
   pyruvate + serine => alanine + hydroxypyruvate  (cytosol)
   Genes: AGXT
   Evidence: PMID 10347152, 6469715

13. aminoacylase (N-acetyl-L-alanine) (MAR04199), EC 3.5.1.14
   H2O + N-acetyl-L-alanine <=> acetate + alanine  (cytosol)
   Genes: ACY1
   Evidence: PMID 9518469

14. gamma-glutamyltransferase (alanine) (MAR04937), EC 2.3.2.2
   alanine + GSH <=> cys-gly + gamma-L-glutamyl-L-alanine  (cytosol)
   Genes: GGT5 or GGT1 or GGTLC2 or GGT7 or GGT6 or GGTLC3
   Evidence: PMID 7892271, 7892271, 7892271, 7892271, 7892271, 7892271, 7892271, 7892271, 7892271, 7892271

15. hydroxypyruvate aldose-ketose-isomerase (MAR04466), EC 5.3.1.22
   hydroxypyruvate => 2-hydroxy-3-oxopropanoate  (cytosol)
   Genes: HYI

16. L-serine hydro-lyase (MAR04200), EC 4.3.1.17, 4.3.1.19
   serine => dehydroalanine + H2O  (cytosol)
   Genes: SDS or SDSL or SRR
   Evidence: PMID 4433562

17. 2-aminoacrylate aminohydrolase (MAR03974), EC 4.3.1.17, 4.3.1.19
   dehydroalanine + H2O => H+ + NH3 + pyruvate  (cytosol)
   Genes: SDS or SDSL or SRR
   Evidence: PMID 15618015, 4156834

18. ATP:(R)-glycerate 3-phosphotransferase (MAR00460), EC 2.7.1.31
   ATP + glycerate => 3-phospho-D-glycerate + ADP + H+  (mitochondria)
   Genes: GLYCTK
   Evidence: PMID 16753811, 216417, 2537226, 6252205

19. glycine N-acyltransferase (isobutyrylglycine) (MAR03750), EC 2.3.1.13
   CoA + H+ + isobutyrylglycine <=> glycine + isobutyryl-CoA  (mitochondria)
   Genes: GLYAT or GLYATL2
   Evidence: PMID 3707752

20. glycine N-acyltransferase (isovalerylglycine) (MAR03771), EC 2.3.1.13
   CoA + H+ + isovalerylglycine <=> glycine + isovaleryl-CoA  (mitochondria)
   Genes: GLYAT or GLYATL2 or GLYATL1
   Evidence: PMID 3707752

21. glycine-N-acyltransferase (3-methylcrotonoylglycine) (MAR03772), EC 2.3.1.13
   3-methylcrotonoylglycine + CoA + H+ <=> 3-methylcrotonyl-CoA + glycine  (mitochondria)
   Genes: GLYAT
   Evidence: PMID 657530, 11406611

22. 3-methylbutanoyl-CoA:electron-transfer flavoprotein 2,3-oxidoreductase (MAR03770), EC 1.3.8.4, 1.3.8.5
   3-methylcrotonyl-CoA + FADH2 <=> FAD + isovaleryl-CoA  (mitochondria)
   Genes: IVD or ACADSB
   Evidence: PMID 3597357, 9214289

23. glycine N-acyltransferase (2-methylbutyryl-CoA) (MAR03782), EC 2.3.1.13
   2-methylbutyryl-CoA + glycine <=> 2-methylbutyrylglycine + CoA + H+  (mitochondria)
   Genes: GLYAT or GLYATL2 or GLYATL1
   Evidence: PMID 3707752

24. Acetyl-CoA:glycine C-acetyltransferase (MAR03847), EC 2.3.1.29
   CoA + L-2-amino-3-oxobutanoic acid <=> acetyl-CoA + glycine  (mitochondria)
   Genes: GCAT

25. amino-acid N-acetyltransferase (N-acetyl-L-alanine) (MAR03794), EC 2.3.1.1
   CoA + H+ + N-acetyl-L-alanine <=> acetyl-CoA + alanine  (mitochondria)
   Evidence: PMID 12594532, 12459178

26. Acetylation of Glycine (MAR10357)
   acetyl-CoA + glycine => CoA + H+ + Acetyl-Glycine  (mitochondria)
   Evidence: PMID 24816252

27. Acetylation of Threonine (MAR10403)
   acetyl-CoA + threonine => CoA + H+ + Acetyl-Threonine  (mitochondria)
   Evidence: PMID 24816252

28. Acetylation of Homoserine (MAR10444)
   acetyl-CoA + homoserine => CoA + H+ + Acetylhomoserine  (mitochondria)
   Evidence: PMID 24816252

29. L-Alanine:glyoxylate aminotransferase (MAR04788), EC 2.6.1.44
   alanine + glyoxalate => glycine + pyruvate  (mitochondria)
   Genes: AGXT2 or AGXT

30. 5-aminolevulinate synthase (2-amino-3-oxoadipate) (MAR03939), EC 2.3.1.37
   2-amino-3-oxoadipate + CoA <=> glycine + succinyl-CoA  (mitochondria)
   Genes: ALAS1 or CPNE7
   Evidence: PMID 7592562

31. succinyl-CoA:glycine C-succinyltransferase (decarboxylating) (MAR04742), EC 2.3.1.37
   glycine + H+ + succinyl-CoA => 5-aminolevulinate + CO2 + CoA  (mitochondria)
   Genes: ALAS1 or ALAS2 or CPNE7
   Evidence: PMID 7592562

32. 5,10-Methylenetetrahydrofolate:glycine hydroxymethyltransferase (MAR04792), EC 2.1.2.1
   5,10-methylene-THF + glycine + H2O <=> serine + THF  (mitochondria)
   Genes: SHMT2
   Evidence: PMID 10762066, 6821365, 8505317

33. dihydrolipoyl dehydrogenase (S-aminomethyldihydrolipoamide) (MAR08434), EC 1.8.1.4, 2.1.2.10
   THF + [protein]-N6-(S-aminomethyldihydrolipoyl)lysine => [protein]-N6-(dihydrolipoyl)lysine + 5,10-methylene-THF + H+ + NH3  (mitochondria)
   Genes: GCSH and AMT
   Evidence: PMID 24798336

34. dihydrolipoyl dehydrogenase ([protein]-N6-(lipoyl)lysine) (MAR08433), EC 1.8.1.4, 2.1.2.10
   [protein]-N6-(lipoyl)lysine + glycine + H+ => CO2 + [protein]-N6-(S-aminomethyldihydrolipoyl)lysine  (mitochondria)
   Genes: GCSH and GLDC
   Evidence: PMID 24798336

35. Formation of Propionyl-Glycine (MAR11502), EC 2.3.1.13
   glycine + propanoyl-CoA <=> CoA + H+ + Propionyl-Glycine  (mitochondria)
   Genes: GLYAT
   Note: https://www.springer.com/gp/book/9789400957800

36. Formation of Tiglylglycine (MAR11509), EC 2.3.1.13
   glycine + tiglyl-CoA <=> CoA + H+ + Tiglyl Glycine  (mitochondria)
   Genes: GLYAT
   Note: https://www.springer.com/gp/book/9789400957800

37. short-chain 2-methylacyl-CoA dehydrogenase (methacrylyl-CoA) (MAR03752), EC 1.3.8.5, 1.3.8.1
   FADH2 + methacrylyl-CoA <=> FAD + isobutyryl-CoA  (mitochondria)
   Genes: ACAD8 or ACADS or ACADSB
   Evidence: PMID 12855692, 6401712, 6874697, 3597357

38. (S)-2-methylbutanoyl-CoA:acceptor 2,3-oxidoreductase (MAR03784), EC 1.3.8.5, 1.3.8.1
   2-methylbutyryl-CoA + FAD <=> FADH2 + tiglyl-CoA  (mitochondria)
   Genes: ACAD8 or ACADS or ACADSB
   Evidence: PMID 6401712

39. sarcosine:oxygen oxidoreductase (demethylating) (MAR03849), EC 1.5.3.1, 1.5.8.3
   FAD + H2O + sarcosine => FADH2 + formaldehyde + glycine  (peroxisome)
   Genes: SARDH or PIPOX

40. glycine:oxygen oxidoreductase (deaminating) (MAR04789), EC 1.4.3.3
   FAD + glycine + H2O => FADH2 + glyoxalate + H+ + NH3  (peroxisome)
   Genes: DAO

41. L-Alanine:glyoxylate aminotransferase (MAR04791), EC 2.6.1.44
   alanine + glyoxalate => glycine + pyruvate  (peroxisome)
   Genes: AGXT

42. L-Serine:pyruvate aminotransferase (MAR04467), EC 2.6.1.51
   pyruvate + serine => alanine + hydroxypyruvate  (peroxisome)
   Genes: AGXT

43. aminoacetone:oxygen oxidoreductase(deaminating) (MAR03852), EC 1.4.3.21
   aminoacetone + H2O + O2 => H+ + H2O2 + methylglyoxal + NH3  (cytosol)
   Genes: AOC3

44. (R)-Lactaldehyde:NAD+ oxidoreductase (MAR03856), EC 1.1.1.79, 1.1.1.81
   H+ + methylglyoxal + NADH => D-lactaldehyde + NAD+  (cytosol)

45. L-2-amino-3-oxobutanoic acid decarboxylation (MAR03860)
   H+ + L-2-amino-3-oxobutanoic acid => aminoacetone + CO2  (mitochondria)

46. creatine kinase (creatine) (MAR04584), EC 2.7.3.2
   ATP + creatine <=> ADP + creatine-phosphate + H+  (cytosol)
   Genes: CKM or CKMT2 or CKB or CKMT1A or CKMT1B

47. Trimethylaminoacetate:L-homosysteine S-methyltransferase (MAR04699), EC 2.1.1.5
   betaine + homocysteine => dimethylglycine + methionine  (cytosol)
   Genes: BHMT2 or BHMT

48. Dihydrolipoamide:NAD+ oxidoreductase (MAR06409), EC 1.8.1.4, 2.1.2.10
   H+ + lipoamide + NADH <=> dihydrolipoamide + NAD+  (mitochondria)
   Genes: DLD
   Evidence: PMID 2643922

49. dimethylglycine dehydrogenase (dimethylglycine) (MAR08439), EC 1.5.8.4
   dimethylglycine + FAD + H2O => FADH2 + formaldehyde + sarcosine  (mitochondria)
   Genes: DMGDH

50. choline dehydrogenase (choline) (MAR08441), EC 1.1.99.1
   choline + ubiquinone => betaine aldehyde + ubiquinol  (mitochondria)
   Genes: CHDH
   Evidence: PMID 1218095, 9630673, 34428349

51. p-cumic alcohol:NAD+ oxidoreductase (MAR08440), EC 1.2.1.8
   betaine aldehyde + H2O + NAD+ => betaine + 2 H+ + NADH  (mitochondria)
   Genes: ALDH7A1

52. ATP:L-homoserine O-phosphotransferase (MAR09718), EC 2.7.1.39
   ATP + homoserine => ADP + H+ + O-phospho-L-homoserine  (cytosol)

53. O-phospho-L-homoserine phosphate-lyase (adding water (MAR09486), EC 4.2.3.1
   H2O + O-phospho-L-homoserine => Pi + threonine  (cytosol)
   Genes: THNSL1

54. L-threonine acetaldehyde-lyase (glycine-forming) (MAR04284)
   threonine => acetaldehyde + glycine  (cytosol)

55. L-threonine ammonia-lyase (2-oxobutanoate-forming) (MAR04348), EC 4.3.1.19
   threonine => 2-oxobutyrate + H+ + NH3  (cytosol)
   Genes: SDS or SDSL

56. 2-oxobutyrate oxidation (MAR08442)
   2-oxobutyrate + CoA + NAD+ => CO2 + NADH + propanoyl-CoA  (cytosol)

57. Tetrahydrofolate:L-glutamate gamma-ligase (ADP-forming) (MAR05392), EC 6.3.2.17
   6 ATP + 6 glutamate + THF => 6 ADP + 6 H+ + 6 Pi + THF-hexaglutamate  (cytosol)
   Genes: FPGS
   Evidence: PMID 16859665, 2645826, 2695555, 7027025, 7142207

58. tetrahydropteroyl-poly-gamma-glutamate gamma-glutamylhydrolase (MAR05393), EC 3.4.19.9
   6 H2O + THF-hexaglutamate => 6 glutamate + THF  (cytosol)
   Genes: GGH
   Evidence: PMID 12909365, 16859665, 17171578

59. glycolate:NADP+ oxidoreductase (MAR07702), EC 1.1.1.79, 1.1.1.81
   glyoxalate + H+ + NADPH <=> glycolate + NADP+  (cytosol)
   Genes: GRHPR

60. glycolate:oxygen 2-oxidoreductase (MAR07703), EC 1.1.3.15
   glycolate + O2 => glyoxalate + H2O2  (cytosol)
   Genes: HAO1

Genes: GLYCTK, GLYAT, GLYATL2, ACAD8, ACADS, ACADSB, IVD, GLYATL1, PHGDH, UBAC2, PSAT1, PSPH, SHMT1, GCAT, SARDH, PIPOX, AOC3, SDS, SDSL, SRR, GNMT, ALAS1, CPNE7, AGXT, ACY1, HYI, GATM, CKM, CKMT2, CKB, CKMT1A, CKMT1B, BHMT2, BHMT, PDPR, DMGDH, ALAS2, AGXT2, DAO, SHMT2, GGT5, GGT1, GGTLC2, GGT7, GGT6, GGTLC3, FPGS, GGH, DLD, GRHPR, HAO1, GCSH, GLDC, AMT, ALDH7A1, CHDH, THNSL1